1440772.3 (emmamglass/Bacterial_Pathogens_GENRE_Database): genome-scale metabolic model of Streptococcus pyogenes STAB901
File 1440772.3.sbml in the GitHub repository emmamglass/Bacterial_Pathogens_GENRE_Database.

The model has 955 reactions, 1037 metabolites and 742 genes. Metabolites by compartment: cytosol 993, extracellular 44.
The model file names no subsystems; reactions are grouped by the subsystem or pathway that their identifiers have in BiGG, VMH, KEGG or MetaCyc, so a group may be only a fragment of its pathway.

Subsystems (reactions, genes):
- Reactions with no subsystem: 118, 114
- Purine metabolism: 81, 103
- Pyrimidine metabolism: 69, 78
- Exchange and demand reactions: 45, 0
- Transport: 41, 0
- Fatty acid biosynthesis: 40, 15
- Glycolysis / Gluconeogenesis: 26, 31
- Aminoacyl-tRNA biosynthesis: 21, 36
- Metabolism of xenobiotics by cytochrome P450: 20, 4
- Cysteine and methionine metabolism: 17, 21
- Galactose metabolism: 17, 32
- Pentose phosphate pathway: 16, 21
- Starch and sucrose metabolism: 16, 16
- One carbon pool by folate: 15, 11
- Phenylalanine, tyrosine and tryptophan biosynthesis: 14, 21
- Arginine and proline metabolism: 14, 15
- Folate biosynthesis: 14, 11
- Terpenoid backbone biosynthesis: 13, 13
- Glycerophospholipid metabolism: 13, 11
- Nicotinate and nicotinamide metabolism: 13, 17
- Porphyrin and chlorophyll metabolism: 12, 16
- Amino sugar and nucleotide sugar metabolism: 12, 13
- Valine, leucine and isoleucine degradation: 12, 3
- Peptidoglycan biosynthesis: 11, 22
- Alanine, aspartate and glutamate metabolism: 11, 18
- Pyruvate metabolism: 10, 21
- Phenylalanine metabolism: 10, 14
- Fructose and mannose metabolism: 9, 17
- Drug metabolism - other enzymes: 9, 12
- Pantothenate and CoA biosynthesis: 9, 8
- Fatty acid elongation: 9, 6
- Limonene and pinene degradation: 8, 3
- Methane metabolism: 8, 8
- Selenocompound metabolism: 7, 19
- Ubiquinone and other terpenoid-quinone biosynthesis: 7, 3
- Glycerolipid metabolism: 7, 11
- Streptomycin biosynthesis: 7, 11
- Chloroalkane and chloroalkene degradation: 7, 5
- Glycine, serine and threonine metabolism: 6, 9
- Butanoate metabolism: 6, 7
- Histidine metabolism: 5, 7
- Propanoate metabolism: 5, 10
- Riboflavin metabolism: 5, 8
- Aminobenzoate degradation: 5, 11
- Pentose and glucuronate interconversions: 5, 7
- Inositol phosphate metabolism: 5, 3
- Vitamin B6 metabolism: 5, 3
- Chlorocyclohexane and chlorobenzene degradation: 5, 3
- Sulfur metabolism: 4, 5
- Drug metabolism - cytochrome P450: 4, 4
- Fatty Acid Degradation: 4, 9
- Glutathione metabolism: 4, 4
- Lysine biosynthesis: 3, 11
- Glyoxylate and dicarboxylate metabolism: 3, 4
- D-Alanine metabolism: 3, 5
- D-Glutamine and D-glutamate metabolism: 3, 4
- Thiamine metabolism: 3, 4
- Nitrogen metabolism: 3, 10
- Sphingolipid metabolism: 3, 3
- Synthesis and degradation of ketone bodies: 3, 3
- Lysine degradation: 3, 6
- Nitrotoluene degradation: 3, 2
- Carbon fixation in photosynthetic organisms: 2, 3
- Biotin metabolism: 2, 1
- Naphthalene degradation: 2, 3
- Retinol metabolism: 2, 4
- Lipoic acid metabolism: 2, 3
- Ascorbate and aldarate metabolism: 2, 11
- Arachidonic acid metabolism: 2, 1
- Valine, leucine and isoleucine biosynthesis: 2, 1
- Cyanoamino acid metabolism: 2, 1
- Phenylpropanoid biosynthesis: 2, 2
- Tryptophan metabolism: 2, 4
- Taurine and hypotaurine metabolism: 2, 3
- Styrene degradation: 2, 5
- Xylene degradation: 2, 2
- Benzoate degradation: 2, 2
- peptidoglycan biosynthesis II (staphylococci): 2, 0
- Caprolactam degradation: 1, 2
- Biosynthesis of ansamycins: 1, 2
- pyruvate fermentation to acetate and lactate I: 1, 4
- superpathway of cytosolic glycolysis (plants), pyruvate dehydrogenase and TCA cycle: 1, 1
- cyanate degradation: 1, 1
- molybdenum cofactor biosynthesis: 1, 2
- Penicillin and cephalosporin biosynthesis: 1, 2
- citrate lyase activation: 1, 3
- enterobacterial common antigen biosynthesis: 1, 1
- Zeatin biosynthesis: 1, 1
- lactose degradation II: 1, 1
- trehalose degradation I (low osmolarity): 1, 1
- Tyrosine metabolism: 1, 3
- Citrate cycle (TCA cycle): 1, 2
- superpathway of seleno-compound metabolism: 1, 1
- Lipopolysaccharide biosynthesis: 1, 1
- N-Glycan biosynthesis: 1, 5
- Biosynthesis of unsaturated fatty acids: 1, 3
- Glycosphingolipid biosynthesis - ganglio series: 1, 2
- Biosynthesis of vancomycin group antibiotics: 1, 1
- glycerol degradation V: 1, 3
- beta-Alanine metabolism: 1, 1
- unsaturated, even numbered fatty acid beta-oxidation: 1, 1
- Steroid hormone biosynthesis: 1, 1
- hydrogen sulfide biosynthesis II (mammalian): 1, 0
- lovastatin biosynthesis: 1, 0
- rubber biosynthesis: 1, 0
- 6'-dechloromelleolide F biosynthesis: 1, 0
- poly(ribitol phosphate) wall teichoic acid biosynthesis I (B. subtilis): 1, 0
- superpathway of coenzyme A biosynthesis III (mammals): 1, 0
- fatty acid salvage: 1, 0
- oleate biosynthesis III (cyanobacteria): 1, 0
- L-proline biosynthesis II (from arginine): 1, 0
- salicylate degradation III: 1, 0
- hydrogen production I: 1, 0
- archaetidylserine and archaetidylethanolamine biosynthesis: 1, 0
- nitrogen fixation I (ferredoxin): 1, 0

Biomass reaction Biomass Reaction: 0.4 Protein biosynthesis + 0.15 RNA transcription + 0.05 DNA replication + 0.05 Lipid + 0.2 Cell Wall polymer + 0.2 Cofactor Pool + 20 H2O + 20 ATP => Biomass + 20 ADP + 20 Phosphate